AGORA2 Helicobacter pylori NQ4044: Folate metabolism
Organism: Helicobacter pylori NQ4044
25 reactions and 20 genes.
Reactions are grouped by the subsystem they have in other AGORA2 strains.

reaction | equation | compartment | EC | gene rule | PMID
ADCS: 4-amino-4-deoxychorismate synthase | chorismate + L-glutamine → 4-amino-4-deoxychorismate + L-glutamate | cytoplasm | 2.6.1.85 | 992028.3.1480_21.peg or 992028.3.413_22.peg | -
ADCL: 4-aminobenzoate synthase | 4-amino-4-deoxychorismate → 4-Aminobenzoate + H+ + Pyruvate | cytoplasm | 4.1.3.38 | 992028.3.413_22.peg | -
DHPS: dihydropteroate synthase | 2-Amino-4-hydroxy-6-hydroxymethyl-7,8-dihydropteridine + 4-Aminobenzoate → Dihydropteroate + H2O | cytoplasm | 2.5.1.15 | WP_000636033.1 or AYS04_RS06835 or WP_000570917.1 | -
DHFS: dihydrofolate synthase | ATP + Dihydropteroate + L-glutamate → ADP + 7,8-Dihydrofolate + H+ + phosphate | cytoplasm | 6.3.2.12 | 992028.3.34_11_19.peg | -
DHFOR2: dihydrofolate reductase | 7,8-Dihydrofolate + NADP+ ⇌ Folate + NADPH | cytoplasm | 1.5.1.3 | AYS04_RS06835 | -
DHFR: Dihydrofolate Reductase | 7,8-Dihydrofolate + H+ + NADPH ⇌ NADP+ + 5,6,7,8-Tetrahydrofolate | cytoplasm | 1.5.1.3 | 992028.3.1425_13.peg | -
5MTHFGLUNFT: 5-Formyltetrahydrofolate:L-glutamate N-formiminotransferase | 5-formyltetrahydrofolate(2-) + L-glutamate ⇌ H+ + N-Formyl-L-glutamate + 5,6,7,8-Tetrahydrofolate | cytoplasm | - | AYS04_RS06355 or WP_000548383.1 | -
FPGS_tm: TetrahydrofolateL-glutamate gamma-ligase (ADP-forming) | ATP + L-glutamate + 5,6,7,8-Tetrahydrofolate → ADP + H+ + phosphate + Tetrahydrofolyl-[Glu](2) | cytoplasm | 6.3.2.17 | 992028.3.34_11_19.peg | -
GLUFORT: Glutamate formiminotransferase (EC 2.1.2.5) @ Glutamate formyltransferase | 5-Formiminotetrahydrofolate + L-glutamate ⇌ N-Formimidoyl-L-glutamate + H+ + 5,6,7,8-Tetrahydrofolate | cytoplasm | 2.1.2.5 | AYS04_RS06355 or WP_000548383.1 | -
FOLD3: dihydropteroate synthase | 2-Amino-4-hydroxy-6-hydroxymethyl-7,8-dihydropteridine diphosphate + 4-Aminobenzoate → Dihydropteroate + Diphosphate | cytoplasm | 2.5.1.15 | 992028.3.1425_13.peg | -
FPGS7: Folylpolyglutamate Synthetase (10Fthf) | 10-Formyltetrahydrofolate + ATP + 4 L-glutamate → 10-formyltetrahydrofolate-[Glu](5) + ADP + 3 H2O + H+ + phosphate | cytoplasm | 6.3.2.17 | AYS04_RS00160 and AYS04_RS00160 | -
DAPMDH: Meso-diaminopimelate D-dehydrogenase | meso-2,6-Diaminoheptanedioate + H2O + NADP+ ⇌ H+ + L-2-Amino-6-oxopimelate + NADPH + Ammonium | cytoplasm | 1.4.1.16 | 992028.3.410.peg | -
DNTPPA: Dihydroneopterin triphosphate pyrophosphatase | 7,8-dihydroneopterin 3-triphosphate(4-) + H2O → Dihydroneopterin monophosphate + H+ + Diphosphate | cytoplasm | 3.6.1.- | - | -
DNMPPA: Dihydroneopterin monophosphate dephosphorylase | Dihydroneopterin monophosphate + H2O → Dihydroneopterin + phosphate | cytoplasm | 3.6.1.- | - | -
DHNPA: dihydroneopterin aldolase | Dihydroneopterin → 2-Amino-4-hydroxy-6-hydroxymethyl-7,8-dihydropteridine + glycolaldehyde | cytoplasm | 4.1.2.25 | 992028.3.1046_7.peg or 992028.3.1725_7.peg | -
HPPK: 2-amino-4-hydroxy-6-hydroxymethyldihydropteridine diphosphokinase | 2-Amino-4-hydroxy-6-hydroxymethyl-7,8-dihydropteridine + ATP → 2-Amino-4-hydroxy-6-hydroxymethyl-7,8-dihydropteridine diphosphate + AMP + H+ | cytoplasm | 2.7.6.3 | 992028.3.536.peg | -
FTHFCL: 5-Formethyltetrahydrofolate Cyclo-Ligase | 5-formyltetrahydrofolate(2-) + ATP → ADP + 5,10-Methenyltetrahydrofolate + phosphate | cytoplasm | 6.3.3.2 | WP_000816617.1 or AYS04_RS04760 | -
MTHFC: Methenyltetrahydrofolate Cyclohydrolase | H2O + 5,10-Methenyltetrahydrofolate ⇌ 10-Formyltetrahydrofolate + H+ | cytoplasm | 3.5.4.9 | AYS04_RS03850 and AYS04_RS03850 | -
FTHFD: formyltetrahydrofolate deformylase | 10-Formyltetrahydrofolate + H2O → Formate + H+ + 5,6,7,8-Tetrahydrofolate | cytoplasm | 3.5.1.10 | WP_001875202.1 or AYS04_RS07790 | -
MTHFD: Methylenetetrahydrofolate Dehydrogenase (NADP) | 5,10-Methylenetetrahydrofolate + NADP+ ⇌ 5,10-Methenyltetrahydrofolate + NADPH | cytoplasm | 1.5.1.5 | AYS04_RS03850 and AYS04_RS03850 | -
METFR: methylenetetrahydrofolate reductase NADPH2 | 5-Methyltetrahydrofolate + NADP+ ⇌ 2 H+ + 5,10-Methylenetetrahydrofolate + NADPH | cytoplasm | 1.5.1.20 | - | -
r0120: GTP 7, 8-8, 9-Dihydrolase | GTP + H2O → Formamidopyrimidine nucleoside triphosphate | cytoplasm | 3.5.4.16 | AYS04_RS05800 | -
r0775: Formamidopyrimidine Nucleoside Triphosphate 7, 8-8, 9-Dihydrolase | Formamidopyrimidine nucleoside triphosphate + H2O → 2,5-Diaminopyrimidine nucleoside triphosphate + Formate + H+ | cytoplasm | 3.5.4.16 | AYS04_RS05800 | -
r0777: GTP 7, 8-8, 9-Dihydrolase | 2,5-Diaminopyrimidine nucleoside triphosphate → 2,5-Diamino-6-(5-triphosphoryl-3,4-trihydroxy-2-oxopentyl)- amino-4-oxopyrimidine | cytoplasm | 3.5.4.16 | AYS04_RS05800 | -
r0708: 2-Amino-4-Hydroxy-6- (Erythro-1, 2, 3-Trihydroxypropyl) Dihydropteridine Triphosphate 7, 8-8, 9-Dihydrolase | 7,8-dihydroneopterin 3-triphosphate(4-) + H2O → 2,5-Diamino-6-(5-triphosphoryl-3,4-trihydroxy-2-oxopentyl)- amino-4-oxopyrimidine | cytoplasm | 3.5.4.16 | AYS04_RS05800 | -

Genes: AYS04_RS06355, WP_000548383.1, 992028.3.413_22.peg, 992028.3.1480_21.peg, 992028.3.410.peg, AYS04_RS06835, 992028.3.1425_13.peg, 992028.3.34_11_19.peg, 992028.3.1046_7.peg, 992028.3.1725_7.peg, WP_000636033.1, WP_000570917.1, AYS04_RS00160, WP_000816617.1, AYS04_RS04760, WP_001875202.1, AYS04_RS07790, 992028.3.536.peg, AYS04_RS03850, AYS04_RS05800